One subsystem of Path2Models BMID000000140371, a genome-scale metabolic model of Nostoc punctiforme (strain ATCC 29133 / PCC 73102): 6 reactions and 4 genes.
The model assigns no subsystems; reactions are grouped by the KEGG pathway of their KEGG reaction, so a group may be only a fragment of its pathway. Arrows are two-way because the pipeline did not curate directions.

- AMP + a [lipoyl-carrier protein] N6-lipoyl-L-lysine <=> lipoyl-AMP(1-) + apoprotein in the intracellular. R07771 (EC 2.7.7.63), encoded by Npun_F6359.
- H(+) + lipoate + ATP <=> diphosphate(3-) + lipoyl-AMP(1-) in the intracellular. ATP:lipoate adenylyltransferase (EC 2.7.7.63), encoded by Npun_F6359.
- holo-[acyl-carrier protein] + a [lipoyl-carrier protein] N6-lipoyl-L-lysine <=> Lipoyl-[acp] + apoprotein in the intracellular. lipoyl-[acp]:protein N6-lipoyltransferase (EC 2.3.1.181), encoded by Npun_F2874.
- 2 5'-deoxyadenosine + 2 L-methionine zwitterion + Lipoyl-[acp] <=> 2 S-adenosyl-L-methionine + 2 a sulfur acceptor + octanoyl-[acyl-carrier protein] in the intracellular. octanoyl-[acp]:sulfur sulfurtransferase (EC 2.8.1.8), encoded by Npun_F0994 or Npun_R3828.
- 2 5'-deoxyadenosine + 2 L-methionine zwitterion + a [lipoyl-carrier protein] N6-lipoyl-L-lysine <=> 2 S-adenosyl-L-methionine + Protein N6-(octanoyl)lysine + 2 a sulfur acceptor in the intracellular. protein N6-(octanoyl)lysine:sulfur sulfurtransferase (EC 2.8.1.8), encoded by Npun_F0994 or Npun_R3828.
- apoprotein + octanoyl-[acyl-carrier protein] <=> Protein N6-(octanoyl)lysine + holo-[acyl-carrier protein] in the intracellular. octanoyl-[acp]:protein N6-octanoyltransferase (EC 2.3.1.181), encoded by Npun_F2874.

Genes: Npun_F0994, Npun_R3828, Npun_F2874, Npun_F6359

Subsystem: Lipoic acid metabolism